Transport, extracellular in Burkholderia gladioli
Subsystem of Burkholderia.gladioli_12_model (LanCong07/maize), a genome-scale metabolic model of Burkholderia gladioli. It holds 13 reactions.
The model file names no subsystems; reactions are grouped by the subsystem or pathway that their identifiers have in BiGG, VMH, KEGG or MetaCyc, so a group may be only a fragment of its pathway.

- CO2 [extracellular space] <-> CO2 [cytosol]. CO2 transporter via diffusion, spontaneous (no gene).
- H2O [extracellular space] <-> H2O [cytosol]. H2O transport via diffusion, spontaneous (no gene).
- H+ [extracellular space] + Potassium [extracellular space] -> H+ [cytosol] + Potassium [cytosol]. Potassium reversible transport  via proton symport, no gene assigned.
- H+ [extracellular space] + L-Proline [extracellular space] -> H+ [cytosol] + L-Proline [cytosol]. L proline reversible transport via proton symport, no gene assigned.
Boundary reactions, extracellular space, both ways: Ethanolamine; Glycolaldehyde; Glycolate; L-Lysine; O2.
Boundary reactions, extracellular space, leaves the system: Fe2+; NMN.
Boundary reactions, cytosol, both ways: Glycerol; Phenylacetaldehyde.